Methionine Metabolism in Pseudomonas putida KT2440
Subsystem of Published model iJN746, a genome-scale metabolic model of Pseudomonas putida KT2440. It holds 7 reactions and 6 genes.
The model file names no subsystems; reactions are grouped by the subsystem or pathway that their identifiers have in BiGG, VMH, KEGG or MetaCyc, so a group may be only a fragment of its pathway.

reaction | equation | compartment | EC | gene rule | PMID
homoserine O-trans-acetylase | Acetyl-CoA + L-Homoserine <=> O-Acetyl-L-homoserine + Coenzyme A | cytosol | 2.3.1.31 | PP_5098 and PP_5097 | -
methionine adenosyltransferase | ATP + H2O + L-Methionine => S-Adenosyl-L-methionine + Phosphate + Diphosphate | cytosol | 2.5.1.6 | PP_4967 | -
methionine g-lyase | H2O + L-Methionine => 2-Oxobutanoate + Methanethiol + Ammonium | cytosol | 4.4.1.11 | PP_1308 | -
O-succinylhomoserine lyase (elimination), reversible | H2O + O-Succinyl-L-homoserine <=> 2-Oxobutanoate + H+ + Ammonium + Succinate | cytosol | 2.5.1.48, 4.2.99.9, 4.3.1 | PP_4594 or PP_0659 | -
O-succinylhomoserine lyase (H2S) | Hydrogen sulfide + O-Succinyl-L-homoserine <=> H+ + L-Homocysteine + Succinate | cytosol | 2.5.1.-, 2.5.1.48 | PP_4594 or PP_0659 | -
O-succinylhomoserine lyase (L-cysteine) | L-Cysteine + O-Succinyl-L-homoserine => L-Cystathionine + H+ + Succinate | cytosol | 2.5.1.48 | PP_4594 or PP_0659 | -
cystathionine b-lyase | L-Cystathionine + H2O => L-Homocysteine + Ammonium + Pyruvate | cytosol | 4.4.1.8 | - | -

Genes: PP_5098, PP_5097, PP_4967, PP_1308, PP_4594, PP_0659